CLaspsy62_BM7 (cristalzucsd/Liberibacter): Metabolite Repair
Organism: an organism or community that the file does not name
4 reactions and 1 gene.

- H2O + Nicotinamide adenine dinucleotide - reduced -> (R)-NADHX in the unknownCompartment1. NADH hydratase, encoded by VBICanLib130745_0592.
- H2O + Nicotinamide adenine dinucleotide - reduced -> Adenosine 5'-(3-{5-[(2S)-5-carbamoyl-2-hydroxy-3,4-dihydropyridin-1-yl]-5-deoxy-?-D-ribofuranosyl} dihydrogen diphosphate) in the unknownCompartment1. NADH hydratase, encoded by VBICanLib130745_0592.
- Nicotinamide adenine dinucleotide phosphate - reduced + H2O -> (R)-NADPHX in the unknownCompartment1. NADPH hydratase, encoded by VBICanLib130745_0592.
- Nicotinamide adenine dinucleotide phosphate - reduced + H2O -> (S)-NADPHX in the unknownCompartment1. NADPH hydratase, encoded by VBICanLib130745_0592.